One subsystem of AGORA2 Escherichia coli KTE39, a genome-scale metabolic model of Escherichia coli KTE39, version 2.01: 31 reactions and 35 genes.

reaction | equation | compartment | EC | gene rule | PMID
Glucosyltransferase IV, reversible | phosphate + Sucrose ⇌ D-Fructose + D-Glucose 1-phosphate | cytosol | 2.4.1.- | WP_001441953.1 | -
3-deoxy-D-manno-octulosonic-acid 8-phosphate synthease, reversible | D-Arabinose 5-phosphate + H2O + Phosphoenolpyruvate ⇌ 3-Deoxy-D-manno-octulosonate 8-phosphate + phosphate | cytosol | 2.5.1.55 | WG9_RS15010 | -
3-deoxy-manno-octulosonate-8-phosphatase | H2O + 3-Deoxy-D-manno-octulosonate 8-phosphate → 3-Deoxy-D-manno-2-octulosonate + phosphate | cytosol | 3.1.3.45 | WG9_RS04880 | -
3-deoxy-manno-octulosonate cytidylyltransferase | CTP + 3-Deoxy-D-manno-2-octulosonate → CMP-3-deoxy-D-manno-octulosonate + Diphosphate | cytosol | 2.7.7.38 | (WG9_RS17125 or WP_000030749.1 or WP_000011621.1 or WG9_RS06145) or (WG9_RS21105 or WP_000922440.1 or WG9_RS13800) | -
3-deoxy-D-manno-octulosonic acid transferase | CMP-3-deoxy-D-manno-octulosonate + KDO-lipid IV(A) ⇌ CMP + H+ + KDO(2)-lipid IV(A) | cytosol | 2.4.99.13 | - | -
Endotoxin Synthesis (lauroyl transferase) | Dodecanoyl-ACP (n-C12:0ACP) + KDO(2)-lipid IV(A) → acyl carrier protein + KDO(2)-lipid IV(A) with laurate | cytosol | 2.3.1.- | WG9_RS11605 or WP_001295958.1 or WG9_RS09105 or WG9_RS16060 | -
Endotoxin Synthesis (myristoyl transferase) | KDO(2)-lipid IV(A) with laurate + Myristoyl-ACP (n-C14:0ACP) → acyl carrier protein + KDO(2)-lipid (A) | cytosol | 2.3.1.- | WP_001304294.1 | -
heptosyltransferase I (LPS core synthesis) | ADP-L-glycero-D-manno-heptose + KDO(2)-lipid (A) → ADP + H+ + heptosyl-kdo2-lipidA | cytosol | 2.4.1.- | WG9_RS02785 | -
heptosyltransferase II (LPS core synthesis) | ADP-L-glycero-D-manno-heptose + heptosyl-kdo2-lipidA → ADP + H+ + heptosyl-heptosyl-kdo2-lipidA | cytosol | 2.4.1.- | WG9_RS02790 | -
LPS heptose kinase I (LPS core synthesis) | ATP + heptosyl-heptosyl-kdo2-lipidA → ADP + H+ + phospho-heptosyl-heptosyl-kdo2-lipidA | cytosol | 2.7.1.166 | WG9_RS02750 | -
heptosyltransferase III (LPS core synthesis) | ADP-L-glycero-D-manno-heptose + phospho-heptosyl-heptosyl-kdo2-lipidA → ADP + H+ + heptosyl-phospho-heptosyl-heptosyl-kdo2-lipidA | cytosol | 2.4.1.- | WG9_RS02740 | -
LPS heptose kinase II (LPS core synthesis) | ATP + heptosyl-phospho-heptosyl-heptosyl-kdo2-lipidA → ADP + H+ + phospho-heptosyl-phospho-heptosyl-heptosyl-kdo2-lipidA | cytosol | 2.7.1.167 | WG9_RS02765 | -
3-deoxy-D-manno-octulosonic acid transferase III (LPS core biosynthesis) | CMP-3-deoxy-D-manno-octulosonate + phospho-heptosyl-phospho-heptosyl-heptosyl-kdo2-lipidA → CMP + H+ + kdo-phospho-heptosyl-phospho-heptosyl-heptosyl-kdo2-lipidA | cytosol | 2.4.99.12 | - | -
rhamnosyltransferase I (LPS core biosynthesis) | dTDP-L-rhamnose + kdo-phospho-heptosyl-phospho-heptosyl-heptosyl-kdo2-lipidA → dTDP + H+ + inner core oligosaccharide lipid A (E coli) | cytosol | 2.4.1.- | - | -
glucosyltransferase I (LPS core synthesis) | inner core oligosaccharide lipid A (E coli) + UDPglucose → glucosyl-inner core oligosaccharide lipid A + H+ + UDP | cytosol | 2.4.1.- | WG9_RS02745 | -
galactosyltransferase I (LPS core synthesis) | glucosyl-inner core oligosaccharide lipid A + UDPglucose → galactosyl-glucosyl-inner core oligosaccharide lipid A + H+ + UDP | cytosol | 2.4.1.- | - | -
glucosyltransferase II (LPS core synthesis) | galactosyl-glucosyl-inner core oligosaccharide lipid A + UDPglucose → glucosyl-galactosyl-glucosyl-inner core oligosaccharide lipid A + H+ + UDP | cytosol | 2.4.1.- | - | -
glucosyltransferase III (LPS core synthesis) | glucosyl-galactosyl-glucosyl-inner core oligosaccharide lipid A + UDPglucose → glucosyl-glucosyl-galactosyl-glucosyl-inner core oligosaccharide lipid A + H+ + UDP | cytosol | 2.4.1.- | WG9_RS02770 | -
heptosyltransferase IV (LPS core synthesis) | ADP-L-glycero-D-manno-heptose + glucosyl-glucosyl-galactosyl-glucosyl-inner core oligosaccharide lipid A → ADP + core oligosaccharide lipid A + H+ | cytosol | 2.4.1.56 | - | -
3-deoxy-D-manno-octulosonic acid transferase | CMP-3-deoxy-D-manno-octulosonate + 2,3,23-Tetrakis(beta-hydroxymyristoyl)-D-glucosaminyl-1,6-beta-D-glucosamine 1,4-bisphosphate → CMP + H+ + KDO-lipid IV(A) | cytosol | 2.4.99.12 | - | -
sedoheptulose 7-phosphate isomerase (reversible) | Sedoheptulose 7-phosphate ⇌ D-Glycero-D-manno-heptose 7-phosphate | cytosol | 5.3.1.- | - | -
D-glycero-D-manno-heptose 7-phosphate kinase | ATP + D-Glycero-D-manno-heptose 7-phosphate → ADP + D-Glycero-D-manno-heptose 1,7-bisphosphate + H+ | cytosol | 2.7.1.167, 2.7.7.70 | - | -
D-glycero-D-manno-heptose 1,7-bisphosphate phosphatase | D-Glycero-D-manno-heptose 1,7-bisphosphate + H2O → D-Glycero-D-manno-heptose 1-phosphate + phosphate | cytosol | 3.1.3.82, 3.1.3.83 | WG9_RS20965 or WP_001298457.1 | -
D-glycero-D-manno-hepose 1-phosphate adenyltransferase | ATP + D-Glycero-D-manno-heptose 1-phosphate + H+ → ADP-D-glycero-D-manno-heptose + Diphosphate | cytosol | 2.7.1.167, 2.7.7.70 | - | -
ADP-D-glycero-D-manno-heptose epimerase | ADP-D-glycero-D-manno-heptose → ADP-L-glycero-D-manno-heptose | cytosol | 5.1.3.20 | WG9_RS02795 or WP_001304537.1 | -
dTDP-4-dehydrorhamnose reductase, reversible | dTDP-4-dehydro-6-deoxy-L-mannose(2-) + H+ + NADPH ⇌ dTDP-L-rhamnose + NADP+ | cytosol | 1.1.1.133 | WG9_RS10670 or WG9_RS10670 | -
UDP-3-O-acetylglucosamine deacetylase | H2O + UDP-3-O-(3-hydroxytetradecanoyl)-N-acetylglucosamine → Acetate + UDP-3-O-(3-hydroxytetradecanoyl)-D-glucosamine | cytosol | 3.5.1.108 | WG9_RS21505 or WP_000595482.1 | -
UDP-3-O-(3-hydroxymyristoyl)glucosamine acyltransferase | (R)-3-Hydroxytetradecanoyl-[acyl-carrier protein] + UDP-3-O-(3-hydroxytetradecanoyl)-D-glucosamine → acyl carrier protein + H+ + UDP-2,3-bis(3-hydroxytetradecanoyl)glucosamine | cytosol | 2.3.1.191 | WG9_RS21085 | -
Lipid A disaccaride synthase | 2,3-Bis(3-hydroxytetradecanoyl)-beta-D-glucosaminyl 1-phosphate + UDP-2,3-bis(3-hydroxytetradecanoyl)glucosamine → H+ + Lipid A Disaccharide + UDP | cytosol | 2.4.1.182 | WP_000139678.1 or WG9_RS21070 | -
Tetraacyldisaccharide 4kinase | ATP + Lipid A Disaccharide → ADP + H+ + 2,3,23-Tetrakis(beta-hydroxymyristoyl)-D-glucosaminyl-1,6-beta-D-glucosamine 1,4-bisphosphate | cytosol | 2.7.1.130 | WG9_RS17140 or WP_000570571.1 | -
UDP-sugar hydrolase | H2O + UDP-2,3-bis(3-hydroxytetradecanoyl)glucosamine → 2 H+ + 2,3-Bis(3-hydroxytetradecanoyl)-beta-D-glucosaminyl 1-phosphate + UMP | cytosol | 3.6.1.45 | WG9_RS18800 | -

Genes: WG9_RS02795, WP_001304537.1, WG9_RS11605, WP_001295958.1, WG9_RS09105, WG9_RS16060, WP_001304294.1, WG9_RS02745, WG9_RS02770, WP_001441953.1, WG9_RS20965, WP_001298457.1, WG9_RS02750, WG9_RS02765, WG9_RS02785, WG9_RS02790, WG9_RS02740, WG9_RS17125, WP_000030749.1, WP_000011621.1, WG9_RS06145, WG9_RS21105, WP_000922440.1, WG9_RS13800, WG9_RS04880, WG9_RS15010, WP_000139678.1, WG9_RS21070, WG9_RS10670, WG9_RS17140, WP_000570571.1, WG9_RS21085, WG9_RS21505, WP_000595482.1, WG9_RS18800

Subsystem: Lipopolysaccharide biosynthesis